AGORA2 Escherichia coli O104 H4 str 11 4632 C1: Sphingolipid metabolism
Organism: Escherichia coli O104 H4 str 11 4632 C1
13 reactions and 7 genes.

1. N-Acetyl-D-galactosaminyl-(N-acetylneuraminyl)-D-galactosyl-D-glucosylceramide Hydrolase (AGAGGCERH)
   N-Acetyl-D-galactosaminyl-1,4-beta-N-acetylneuraminyl-2,3-alpha-D- galactosyl-1,4-beta-D-glucosylceramide + Water ⇌ N-acetylneuraminate + GA2  (cytosol)
   Genes: WP_000871517.1

2. (N-Acetylneuraminyl)-D-galactosyl-D-glucosylceramide hydrolase (DGALGCH)
   beta-D-Galactosyl-1,4-beta-D-glucosylceramide + N-acetylneuraminate ⇌ alpha-N-acetylneuraminosyl-(2->3)-beta-D-galactosyl-(1->4)-beta-D-glucosylceramide(1-) + Water  (cytosol)
   Genes: WP_000871517.1

3. beta-D-Galactosyl-1,4-beta-D-glucosylceramide galactohydrolase (BGBGCGH)
   beta-D-Galactosyl-1,4-beta-D-glucosylceramide + Water ⇌ D-Galactose + D-glucosyl-N-acylsphingosine  (cytosol)
   Genes: EUKG_RS15435

4. beta-D-Galactosyl-1,4-beta-D-glucosylceramide galactohydrolase (BGSLGCGH)
   beta-D-Galactosyl-1,4-beta-D-glucosylceramide + Water ⇌ beta D-Galactose + D-glucosyl-N-acylsphingosine  (cytosol)
   Genes: EUKG_RS15435

5. Phosphatidate Phosphatase (HMR_0767), EC 3.1.3.4
   ceramide 1-phosphate(2-) + Water → N-acylsphingosine + hydrogenphosphate  (cytosol)
   Genes: WP_001299673.1

6. Sphingomyelin Synthase (Homo Sapiens) (SMS)
   N-acylsphingosine + Phosphatidylcholine → diglyceride + sphingomyelin betaine  (cytosol)
   Genes: WP_000461657.1

7. Sphingomyelin Phosphodiesterase (HMR_0795), EC 3.1.4.12
   Water + sphingomyelin betaine → choline phosphate(1-) + N-acylsphingosine + proton  (cytosol)
   Genes: EUKG_RS18105

8. S-Adenosyl-L-Methionine:Phosphodimethylethanolamine N-Methyltransferase (r0789), EC 2.1.1.103
   Phosphodimethylethanolamine + S-Adenosyl-L-methionine ⇌ S-Adenosyl-L-homocysteine + choline phosphate(1-)  (cytosol)
   Genes: WP_000139040.1

9. S-Adenosyl-L-Methionine:Methylethanolamine Phosphate N-Methyltransferase (r0788), EC 2.1.1.103
   N-methylethanolaminium phosphate(1-) + S-Adenosyl-L-methionine ⇌ Phosphodimethylethanolamine + S-Adenosyl-L-homocysteine + 2 proton  (cytosol)
   Genes: WP_000139040.1

10. Phosphatidate Phosphatase (HMR_0775), EC 3.1.3.4
   Water + sphingosine 1-phosphate(1-) → hydrogenphosphate + sphingosine(1+)  (cytosol)
   Genes: WP_001299673.1

11. Sialidase, Cytosol (Neu2) (NEU21)
   N-acetylneuraminosyl-D-galactosyl-N-acetyl-D-galactosaminyl-(N-acetylneuraminosyl)-D-galactosyl-D-glucosylceramide dianion + Water → N-acetylneuraminate + ganglioside GM1  (cytosol)
   Genes: WP_000871517.1

12. Serine C-Palmitoyltransferase (SERPT), EC 2.3.1.50
   proton + Palmitoyl-CoA (n-C16:0CoA) + L-serine → (2S)-1-hydroxy-3-oxooctadecan-2-aminium + Carbon dioxide + Coenzyme A  (cytosol)
   Genes: WP_000184831.1

13. 3-Sn-Phosphatidate Phosphohydrolase Sphingolipid Metabolism (r0787), EC 3.1.3.4
   Water + (2S,3R)-2-azaniumyl-3-hydroxyoctadecyl phosphate → hydrogenphosphate + sphinganine(1+)  (cytosol)
   Genes: WP_001299673.1